Pyruvate metabolism in Leptotrichia hofstadii
Subsystem of 157688.7 (emmamglass/ProbioticsAndWomensHealth), a genome-scale metabolic model of Leptotrichia hofstadii. It holds 9 reactions and 15 genes.
The model file names no subsystems; reactions are grouped by the subsystem or pathway that their identifiers have in BiGG, VMH, KEGG or MetaCyc, so a group may be only a fragment of its pathway.
Gene identifiers with a prefix, such as sca:SCA_1167, appear to be sequence matches in KEGG and can belong to other species.

- (R)-S-Lactoylglutathione + H2O <=> GSH + D-Lactate + H+ in the cytosol. Glyoxalase Ii (EC 3.1.2.6), encoded by haxi:HAALTHF_35130n or sca:SCA_1167 or lhf:JCM16775_0018 or lhf:JCM16775_1831 or fse:DI487_11660.
- (R)-S-Lactoylglutathione <=> 2-Oxopropanal + GSH in the cytosol. (R)-S-Lactoylglutathione methylglyoxal-lyase (isomerizing) (EC 4.4.1.5), encoded by lhf:JCM16775_2368 or lhf:JCM16775_1885.
- NAD + D-Lactate <=> NADH + Pyruvate + H+ in the cytosol. D-Lactate Dehydrogenase (EC 1.1.1.28), encoded by lhf:JCM16775_1579.
- H2O + ATP + Pyruvate => Phosphate + AMP + Phosphoenolpyruvate + 3 H+ in the cytosol. ATP:pyruvate, water phosphotransferase (EC 2.7.9.2), encoded by cac:CA_C0801.
- H2O + CO2 + Phosphoenolpyruvate <=> Phosphate + Oxaloacetate + H+ in the cytosol. Phosphoenolpyruvate Carboxylase (EC 4.1.1.31), encoded by lhf:JCM16775_2071.
- Oxaloacetate + H+ => CO2 + Pyruvate in the cytosol. Oxaloacetate Carboxy-Lyase (Pyruvate-Forming) (EC 1.1.1.38, 1.1.1.40, 4.1.1.112), encoded by lhf:JCM16775_0023.
- CoA + Pyruvate <=> Acetyl-CoA + Formate in the cytosol. Pyruvate Formate Lyase (EC 2.3.1.54), encoded by lhf:JCM16775_2143 or lhf:JCM16775_0304.
- NTP + Pyruvate <=> NDP + Phosphoenolpyruvate + H+ in the cytosol. NTP:pyruvate O2-phosphotransferase (EC 2.7.1.40), encoded by lhf:JCM16775_1427.
- NAD + L-Malate <=> NADH + CO2 + Pyruvate in the cytosol. 'malic' enzyme (EC 1.1.1.38, 1.1.1.39), encoded by cac:CA_C1596.